AGORA2 Escherichia coli KTE131: Galactose metabolism
Organism: Escherichia coli KTE131
15 reactions and 26 genes.

1. galactose-6-phosphate isomerase, EC 5.3.1.26
   6-Phospho-D-galactose <-> D-Tagatose 6-phosphate  (cytosol)
   Genes: WP_000151734.1 or WIU_RS22475
   MetaNetX MNXR55526

2. Galactitol-1-phosphate dehydrogenase, EC 1.1.1.251
   Galactitol 1-phosphate + Nicotinamide adenine dinucleotide <-> proton + Nicotinamide adenine dinucleotide - reduced + D-Tagatose 6-phosphate  (cytosol)
   Genes: (WIU_RS12580 or WP_000844233.1) or (WP_000844233.1 or WIU_RS12580)
   MetaNetX MNXR2713

3. galactonate dehydratase, EC 4.2.1.6
   D-Galactonate -> 2-Dehydro-3-deoxy-D-galactonate + Water  (cytosol)
   Genes: WIU_RS04560 or WIU_RS04560
   MetaNetX MNXR2500

4. 2-dehydro-3-deoxygalactonokinase, EC 2.7.1.58
   2-Dehydro-3-deoxy-D-galactonate + ATP -> 2-Dehydro-3-deoxy-D-galactonate 6-phosphate + ADP + proton  (cytosol)
   Genes: WIU_RS04550 or WIU_RS03765
   MetaNetX MNXR33792

5. 2-dehydro-3-deoxy-6-phosphogalactonate aldolase, EC 4.1.2.21
   2-Dehydro-3-deoxy-D-galactonate 6-phosphate <-> Glyceraldehyde 3-phosphate + Pyruvate  (cytosol)
   Genes: (WIU_RS04555 or WIU_RS03770) or WIU_RS07725
   MetaNetX MNXR55208

6. Tagatose-bisphosphate aldolase, EC 4.1.2.40
   D-Tagatose 1,6-biphosphate <-> Dihydroxyacetone phosphate + Glyceraldehyde 3-phosphate  (cytosol)
   Genes: WIU_RS07350
   MetaNetX MNXR51075

7. galactitol-1-phosphate:NAD+ oxidoreductase
   Galactitol 1-phosphate + Nicotinamide adenine dinucleotide <-> L-Tagatose 6-phosphate + Nicotinamide adenine dinucleotide - reduced  (cytosol)
   Genes: WP_000844233.1 or WIU_RS12580

8. 3-Ketolactose galactohydrolase
   3-Ketolactose + Water <-> 3-Keto-beta-D-galactose + beta D-glucose  (cytosol)
   Genes: WIU_RS21025 or WP_000177876.1

9. b-galactosidase, EC 3.2.1.23
   Water + Lactose -> D-Galactose + D-glucose  (cytosol)
   Genes: (WP_000177876.1 or WIU_RS21025) or (WIU_RS21025 or WP_000177876.1)
   MetaNetX MNXR93705

10. Galactokinase, EC 2.7.1.6
   ATP + D-Galactose -> ADP + D-galactopyranose 1-phosphate + proton  (cytosol)
   Genes: WP_000053414.1 or WIU_RS19090
   MetaNetX MNXR32659

11. Galactose-1-Phosphate Uridylyltransferase, EC 2.7.7.10, 2.7.7.64
   D-galactopyranose 1-phosphate + proton + UTP <-> Diphosphate + UDP-D-galactose(2-)  (cytosol)
   Genes: WIU_RS19085 or WP_000191503.1
   Rhea 14212; KEGG R00502; MetaNetX MNXR100014

12. UDPglucose 4-Epimerase, EC 5.1.3.2
   UDPglucose <-> UDP-D-galactose(2-)  (cytosol)
   Genes: WIU_RS08335 or WIU_RS19080 or WP_001265443.1 or WIU_RS12845
   KEGG R00291; MetaNetX MNXR105057

13. UDPglucose-Hexose-1-Phosphate Uridylyltransferase, EC 2.7.7.12
   D-galactopyranose 1-phosphate + UDPglucose <-> D-Glucose 1-phosphate + UDP-D-galactose(2-)  (cytosol)
   KEGG R00955; MetaNetX MNXR105090

14. UTP-Glucose-1-Phosphate Uridylyltransferase, EC 2.7.7.9
   D-Glucose 1-phosphate + proton + UTP <-> Diphosphate + UDPglucose  (cytosol)
   Genes: WIU_RS16670 or WP_000183060.1 or WP_000718995.1 or WIU_RS12815
   MetaNetX MNXR69105

15. 1,4-Lactone hydroxyacylhydrolase
   1,4-Lactone + Water <-> 4-Hydroxyacid + proton  (cytosol)
   Genes: WP_000635527.1

Genes: WIU_RS04550, WIU_RS03765, WIU_RS04555, WIU_RS03770, WIU_RS07725, WP_000151734.1, WIU_RS22475, WIU_RS04560, WP_000053414.1, WIU_RS19090, WIU_RS19085, WP_000191503.1, WIU_RS16670, WP_000183060.1, WP_000718995.1, WIU_RS12815, WIU_RS12580, WP_000844233.1, WIU_RS21025, WP_000177876.1, WP_000635527.1, WIU_RS07350, WIU_RS08335, WIU_RS19080, WP_001265443.1, WIU_RS12845